Pentose and glucuronate interconversions in Streptococcus sanguinis SK678
Subsystem of AGORA2 Streptococcus sanguinis SK678, a genome-scale metabolic model of Streptococcus sanguinis SK678, version 2.01. It holds 13 reactions and 17 genes.

reaction | equation | compartment | EC | gene rule | PMID
L-arabinitol:NADP oxidoreductase | L-arabinitol + NADP+ <-> L-arabinose + H+ + NADPH | cytosol | 1.1.1.21 | HMPREF9392_RS01535 | -
L-arabinose isomerase | L-arabinose <-> L-Ribulose | cytosol | 5.3.1.4 | HMPREF9392_RS06540 or WP_002902702.1 | -
D ribose aldose ketose isomerase | D-ribose <-> D-ribulose | cytosol | - | HMPREF9392_RS07195 or WP_002902925.1 | -
GDP-L-galactose phosphorylase | phosphate + GDP-L-galactose <-> D-galactopyranose 1-phosphate + GDP + H+ | cytosol | - | WP_002902860.1 | -
D-Galactono-1,4-lactone hydroxyacylhydrolase | gamma-D-Galactonolactone + H2O <-> D-Galactonate + H+ | cytosol | - | pth [WP_002899515.1] | -
ATP:D-galacturonate 1-phosphotransferase | ATP + D-Galacturonate <-> ADP + D-Galacturonate 1-phosphate | cytosol | - | udk [WP_032909529.1] | -
glucuronate isomerase (D-glucuronate) | D-glucuronate <-> D-Fructuronate | cytosol | 5.3.1.12 | hisA [WP_002900083.1] | -
glucuronate isomerase (D-galacturonate) | D-Galacturonate <-> D-Tagaturonate | cytosol | 5.3.1.12 | hisA [WP_002900083.1] | -
ATP:D-ribulose-5-phosphate 1-phosphotransferase | ATP + D-ribulose 5-phosphate(2-) <-> ADP + H+ + D-Ribulose 1,5-bisphosphate | cytosol | 2.7.1.19 | DQM63_RS10920 [WP_002899665.1] or HMPREF9392_RS09390 | -
L-ribulose-5-phosphate 3-epimerase | L-Ribulose 5-phosphate <-> L-Xylulose 5-phosphate | cytosol | 5.1.3.22, 5.-.-.- | 888819.3.376_38.peg | -
L-ribulose-phosphate 4-epimerase | L-Ribulose 5-phosphate <-> D-xylulose 5-phosphate(2-) | cytosol | 5.1.3.4 | HMPREF9392_RS08850 or WP_002902223.1 | -
UDP galactose:undecaprenyl-phosphate galactose phosphotransferase | Undecaprenyl phosphate + UDP-D-galactose(2-) <-> alpha-D-Galactosyl-diphosphoundecaprenol + UMP | cytosol | - | HMPREF9392_RS09505 | -
xylose isomerase | aldehydo-D-xylose <-> D-xylulose | cytosol | 5.3.1.5 | HMPREF9392_RS09330 or WP_002902099.1 | -